# Mycolic acid biosynthesis - Escherichia coli O104:H4 2009EL-2050 (EAEC)
KEGG pathway esm00074
Organism: Escherichia coli O104:H4 2009EL-2050 (EAEC) (Prokaryotes > Bacteria > Enterobacteria > Escherichia)
Genes are placed on KEGG's reference pathway by orthology. The organism may not use every step.
Class: Metabolism > Lipid metabolism

Mycolic acids are alpha-alkyl, beta-hydroxy long-chain fatty acids, which are essential components of the cell walls of mycobacteria and related bacteria such as Nocardia and Rhodococcus. The structures of mycolic acids are composed of a meromycolic chain and an alpha-branch. Functional groups and carbon chain lengths vary depending on the genus, species and strain levels of bacteria. Corynebacteria also synthesize mycolic acids, called corynomycolic acids, which are shorter and less modified than mycobacterial mycolic acids. In mycobacteria, the biosynthetic pathway starts with de novo synthesis and elongation of fatty acids by FAS I and FAS II, respectively. FAS II products undergo further elongation, desaturation and modification to produce meromycolic acids, while carboxylation of very-long-chain acyl-CoA further elongated by FAS I yields carboxyacyl-CoA (alpha-branch). Mycolic beta-ketoester formed by condensation of the activated meromycolic chain and the carboxylated acyl chain, upon reduction, leads to the mature mycolate, TMM (trehalose monomycolate). Mycolyltransferase (Ag85) then catalyzes the transfer of a mycolate from TMM to the cell wall arabinogalactan and to other TMMs to form mAGP and TDM (trehalose dimycolate), respectively.

Reactions
Malonyl-CoA + Acyl-carrier protein => Malonyl-[acyl-carrier protein]. Malonyl-CoA + Acyl-carrier protein <=> CoA + Malonyl-[acyl-carrier protein] (R01626, EC 2.3.1.39). Catalysed by [acyl-carrier-protein] S-malonyltransferase: O3M_15075, O3M_15830.
Apo-[acyl-carrier protein] => Acyl-carrier protein. CoA + Apo-[acyl-carrier protein] <=> Adenosine 3',5'-bisphosphate + Acyl-carrier protein (R01625, EC 2.7.8.7). Catalysed by holo-[acyl-carrier protein] synthase: acpS (O3M_06640); enterobactin synthetase component D / holo-[acyl-carrier protein] synthase: O3M_18660.

Other genes on the map
O3M_04070: hypothetical protein [K02078]
O3M_15065: hypothetical protein [K02078]
